Cardiolipin Biosynthesis CL(14:1(11Z)/14:1(11Z)/14:1(9Z)/18:0) (SMP0008484, PW009342)

Organism: Saccharomyces cerevisiae
Category: Metabolic

Description:
The biosynthesis of cardiolipin (CL) begins in the endoplasmic reticulum. Glycerone phosphate interacts with an NADPH resulting in the release of NADP and glycerol 3-phosphate. Glycerol 3-phosphate reacts with glycerol-3-phosphate O-acyltransferase resulting in the release of 1-acyl-sn-glycerol 3-phosphate (lysophosphatidic acid or LysoPA). The resulting compound reacts with an acyl-CoA via lysophosphatidate acyltransferase, resulting in the release of a phosphatidic acid (PA or 1,2-diacyl-sn-glycerol 3-phosphate). Phosphatidic acid is transported to the mitochondrial outer membrane. Once in, it gets transported into the mitochondrial inner membrane. The phosphatidic acid reacts with cytidine triphosphate through a phosphatidate cytidyltransferase resulting in the release of a CDP-diacylglycerol (CDP-DG). The resulting compound reacts with a glycerol 3-phosphate through a CDP-diacylglycerol-glycerol-3-phosphate 3-phosphatidyltransferase resulting in the release of cytidine monophosphate and phosphatidylglycerophosphate (PGP). PGP reacts with phosphatidylglycerophosphatase GEP4 resulting in the release of phosphatidylglycerol (PG). PG reacts with a CDP-DG through a cardiolipin synthase resulting in the release of CL and cytidine monophosphate. Cardiolipin remodelling begins with the removal of an acyl chain to form 1-monolysocardiolipin (1-MLCL) via the lipase Cld1p. This is followed by the enzyme Taz1p transferring an acyl chain from a phospholipid (e.g. phosphatidylcholine) to reform cardiolipin.

Proteins:
Glycerol-3-phosphate O-acyltransferase 2 (GPT2, P36148); Glycerol-3-phosphate O-acyltransferase 1 (SCT1, P32784); acyl-CoA:lyso-phospholipid acyltransferase (ALE1, Q08548); Probable 1-acyl-sn-glycerol-3-phosphate acyltransferase (SLC1, P33333); Lipase 4 (TGL4, P36165); Lysophosphatidic acid:oleoyl-CoA acyltransferase 1 (LOA1, Q06508); Lipase 5 (TGL5, Q12043); CDP-diacylglycerol--glycerol-3-phosphate 3-phosphatidyltransferase (PGS1, P25578); Phosphatidate cytidylyltransferase, mitochondrial (TAM41, P53230); Phosphatidylglycerophosphatase GEP4, mitochondrial (GEP4, P38812); Protein UPS1, mitochondrial (UPS1, Q05776); Mitochondrial distribution and morphology protein 34 (MDM34, P53083); Phosphatidate cytidylyltransferase (CDS1, P38221); Mitochondrial distribution and morphology protein 35 (MDM35, O60200); Maintenance of mitochondrial morphology protein 1 (MMM1, P41800); Mitochondrial distribution and morphology protein 10 (MDM10, P18409); Mitochondrial distribution and morphology protein 12 (MDM12, Q92328); Cardiolipin synthase (CMP-forming) (CRD1, Q07560); lipase Cldp1 (CENPK1137D_3078, N1P9W4); transacylase Taz1p (CENPK1137D_1833, N1NWI7)

Metabolites:
(2E)-Hexadecenoyl-CoA; 1-MLCL(0:0/16:0/16:0/16:0); 1-palmitoylglycerol 3-phosphate; 2-MLCL(16:0/16:0/16:0/0:0); CDP-DG(14:1(11Z)/14:1(11Z)); CDP-DG(14:1(9Z)/18:0); CL(14:1(11Z)/14:1(11Z)/14:1(9Z)/18:0); Coenzyme A; Cytidine monophosphate; Cytidine triphosphate; Glycerol 3-phosphate; Glycerone phosphate; Hydrogen Ion; NADP; NADPH; PA(14:1(11Z)/14:1(11Z)); PG(16:0/16:0); PGP(16:0/16:0); Palmityl-CoA; Phosphate; Pyrophosphate; Water

Steps:
1. Hydrogen Ion + Glycerone phosphate + NADPH => NADP + Glycerol 3-phosphate
2. (2E)-Hexadecenoyl-CoA + Glycerol 3-phosphate => Coenzyme A + 1-palmitoylglycerol 3-phosphate; catalyst: Glycerol-3-phosphate O-acyltransferase (GPT2, SCT1)
3. Palmityl-CoA + 1-palmitoylglycerol 3-phosphate => Coenzyme A + PA(14:1(11Z)/14:1(11Z)); catalyst: oleoyl-CoA: lysophosphatidate acyltransferase (LOA1, ALE1, TGL4, SLC1, TGL5)
4. Transport: PA(14:1(11Z)/14:1(11Z)) [Mitochondrial Outer Membrane] => PA(14:1(11Z)/14:1(11Z)) [Inner Membrane]; transporter: Ups1/Mdm35p heterodimer (UPS1, MDM35)
5. Transport: PA(14:1(11Z)/14:1(11Z)) [Endoplasmic Reticulum] => PA(14:1(11Z)/14:1(11Z)) [Mitochondrial Outer Membrane]; transporter: ERMES COMPLEX (MMM1, MDM12, MDM10, MDM34)
6. Cytidine triphosphate + PA(14:1(11Z)/14:1(11Z)) + Hydrogen Ion => Pyrophosphate + CDP-DG(14:1(11Z)/14:1(11Z)); catalyst: Phosphatidate cytidylyltransferase (CDS1, TAM41); EC 2.7.7.41
7. CDP-DG(14:1(11Z)/14:1(11Z)) + Glycerol 3-phosphate => Cytidine monophosphate + PGP(16:0/16:0) + Hydrogen Ion; catalyst: CDP-diacylglycerol--glycerol-3-phosphate 3-phosphatidyltransferase (PGS1); EC 2.7.8.5
8. Water + PGP(16:0/16:0) => PG(16:0/16:0) + Phosphate; catalyst: Phosphatidylglycerophosphatase GEP4, mitochondrial (GEP4); EC 3.1.3.27
9. PG(16:0/16:0) + CDP-DG(14:1(9Z)/18:0) => Cytidine monophosphate + CL(14:1(11Z)/14:1(11Z)/14:1(9Z)/18:0) + Hydrogen Ion; catalyst: Cardiolipin synthase (CMP-forming) (CRD1); EC 2.7.8.41
10. CL(14:1(11Z)/14:1(11Z)/14:1(9Z)/18:0) => CL(14:1(11Z)/14:1(11Z)/14:1(9Z)/18:0) (the change is not specified)
11. CL(14:1(11Z)/14:1(11Z)/14:1(9Z)/18:0) => 1-MLCL(0:0/16:0/16:0/16:0); catalyst: lipase Cldp1 (CENPK1137D_3078)
12. 1-MLCL(0:0/16:0/16:0/16:0) => 2-MLCL(16:0/16:0/16:0/0:0)
13. 2-MLCL(16:0/16:0/16:0/0:0) => 2-MLCL(16:0/16:0/16:0/0:0) (the change is not specified)
14. 2-MLCL(16:0/16:0/16:0/0:0) => CL(14:1(11Z)/14:1(11Z)/14:1(9Z)/18:0); catalyst: transacylase Taz1p (CENPK1137D_1833)